A KEGG organism pathway
Organism: Burkholderia pseudomallei MSHR346 (Prokaryotes > Bacteria > Betaproteobacteria > Burkholderia)
Derived from the reference map by orthology, which does not show that the pathway is active here.

Reactions:
- trans,trans-Farnesyl diphosphate => Presqualene diphosphate. 2 trans,trans-Farnesyl diphosphate <=> Diphosphate + Presqualene diphosphate (R00702, EC 2.5.1.21). Catalysed by farnesyl-diphosphate farnesyltransferase: GBP346_B2998.
- Presqualene diphosphate => Squalene. Presqualene diphosphate + NADPH + H+ <=> Diphosphate + Squalene + NADP+ (R02872, EC 2.5.1.21). Catalysed by farnesyl-diphosphate farnesyltransferase: GBP346_B2998.

Name of this pathway: Steroid biosynthesis - Burkholderia pseudomallei MSHR346
KEGG pathway bpr00100
Class: Metabolism > Lipid metabolism
